UDP-N-acetylmuramoyl-pentapeptide biosynthesis III (meso-diaminopimelate containing) in an organism or community that the file does not name
Subsystem of Rectum.out.p_ctg.gfa.seq.fa.len.linear.fa.bin.313 (ParkinsonLab/ChickenGIT_modeling), a genome-scale metabolic model of an organism or community that the file does not name. It holds 8 reactions and 7 genes.

reaction | equation | compartment | EC | gene rule | PMID
Phosphoenolpyruvate:UDP-N-acetyl-D-glucosamine 1-carboxyvinyl-transferase | Phosphoenolpyruvate + UDP-N-acetylglucosamine → Phosphate + UDP-N-acetylglucosamine enolpyruvate | cytosol | 2.5.1.7 | Rectum_out_p_ctg_gfa_seq_fa_len_linear_f_342588_341350 | -
UDP-N-acetylmuramate:NADP+ oxidoreductase | H+ + NADH + UDP-N-acetylglucosamine enolpyruvate → NAD + UDP-MurNAc | cytosol | 1.3.1.98, 1.1.1.158 | Rectum_out_p_ctg_gfa_seq_fa_len_linear_f_1147171_1148055 or Rectum_out_p_ctg_gfa_seq_fa_len_linear_f_359886_359065 | -
UDP-N-acetylmuramate:L-alanine ligase (ADP-forming) | ATP + L-Alanine + UDP-MurNAc → ADP + Phosphate + H+ + UDP-N-acetylmuramoyl-L-alanine | cytosol | 6.3.2.8 | Rectum_out_p_ctg_gfa_seq_fa_len_linear_f_1563070_1562048 | -
UDP-N-acetylmuramate:NADP+ oxidoreductase | H+ + NADPH + UDP-N-acetylglucosamine enolpyruvate → NADP + UDP-MurNAc | cytosol | 1.3.1.98, 1.1.1.158 | Rectum_out_p_ctg_gfa_seq_fa_len_linear_f_1147171_1148055 or Rectum_out_p_ctg_gfa_seq_fa_len_linear_f_359886_359065 | -
D-AlanineD-Alanine ligase (ADP-forming) | ATP + 2 D-Alanine → ADP + Phosphate + H+ + Ala-Ala | cytosol | 6.3.2.4 | Rectum_out_p_ctg_gfa_seq_fa_len_linear_f_1204686_1205750 | -
UDP-N-acetylmuramoyl-L-alanyl-D-glutamyl-L-lysine:alanyl-D-alanine ligase (ADP-forming) | ATP + Ala-Ala + UDP-N-acetylmuramoyl-L-alanyl-D-glutamyl-L-lysine → ADP + Phosphate + H+ + UDP-N-acetylmuramoyl-L-alanyl-D-glutamyl-L-lysyl-D-alanyl-D-alanine | cytosol | 6.3.2.10 | Rectum_out_p_ctg_gfa_seq_fa_len_linear_f_1203308_1204669 | -
UDP-N-acetylmuramoyl-L-alanyl-D-glutamyl-meso-2,6-diaminoheptanedioate:D-alanyl-D-alanine ligase(ADP-forming) | ATP + Ala-Ala + UDP-N-acetylmuramoyl-L-alanyl-D-gamma-glutamyl-meso-2-6-diaminopimelate → ADP + Phosphate + H+ + UDP-N-acetylmuramoyl-L-alanyl-D-glutamyl-6-carboxy-L-lysyl-D-alanyl- D-alanine | cytosol | 6.3.2.10 | Rectum_out_p_ctg_gfa_seq_fa_len_linear_f_1203308_1204669 | -
UDP-N-acetylmuramoyl-L-alanyl-D-glutamate:(L)-meso-2,6-diaminoheptanedioate gamma-ligase (ADP-forming) | ATP + UDP-N-acetylmuramoyl-L-alanyl-D-glutamate + meso-2,6-Diaminopimelate → ADP + Phosphate + H+ + UDP-N-acetylmuramoyl-L-alanyl-D-gamma-glutamyl-meso-2-6-diaminopimelate | cytosol | 6.3.2.13 | Rectum_out_p_ctg_gfa_seq_fa_len_linear_f_1491355_1490039 | -

Genes: Rectum_out_p_ctg_gfa_seq_fa_len_linear_f_342588_341350, Rectum_out_p_ctg_gfa_seq_fa_len_linear_f_1204686_1205750, Rectum_out_p_ctg_gfa_seq_fa_len_linear_f_1491355_1490039, Rectum_out_p_ctg_gfa_seq_fa_len_linear_f_1147171_1148055, Rectum_out_p_ctg_gfa_seq_fa_len_linear_f_359886_359065, Rectum_out_p_ctg_gfa_seq_fa_len_linear_f_1563070_1562048, Rectum_out_p_ctg_gfa_seq_fa_len_linear_f_1203308_1204669